One subsystem of S1SBMLmodel (Benjamin-Reyes-S/MitoCore-curation-workflow), a genome-scale metabolic model of Homo sapiens: 30 reactions and 16 genes.

1. SUCCt2m Dicarboxylate carrier (DIC) - antiport succinate for phosphate
   Orthophosphate [mitochondrion] + Succinate [cytosol] ⇌ Orthophosphate [cytosol] + Succinate [mitochondrion]
   Genes: SLC25A10

2. r0830 Dicarboxylate carrier (DIC) - antiport succinate for sulfite
   Sulfite [mitochondrion] + Succinate [cytosol] ⇌ Sulfite [cytosol] + Succinate [mitochondrion]
   Genes: SLC25A10

3. MALSO3tm Dicarboxylate carrier (DIC) - antiport malate for sulfite
   Sulfite [mitochondrion] + (S)-Malate [cytosol] ⇌ Sulfite [cytosol] + (S)-Malate [mitochondrion]
   Genes: SLC25A10

4. MALtm Dicarboxylate carrier (DIC) - antiport malate for phosphate
   Orthophosphate [mitochondrion] + (S)-Malate [cytosol] ⇌ Orthophosphate [cytosol] + (S)-Malate [mitochondrion]
   Genes: SLC25A10

5. MALTSULtm Dicarboxylate carrier (DIC) - antiport malate for thiosulfate
   (S)-Malate [cytosol] + Thiosulfate [mitochondrion] ⇌ (S)-Malate [mitochondrion] + Thiosulfate [cytosol]
   Genes: SLC25A10

6. MALSO4tm Dicarboxylate carrier (DIC) - antiport malate for sulfate
   (S)-Malate [cytosol] + Sulfate [mitochondrion] ⇌ (S)-Malate [mitochondrion] + Sulfate [cytosol]
   Genes: SLC25A10

7. SUCCt3m MitoCore Dicarboxylate carrier (DIC) - antiport succinate for malate
   Succinate [cytosol] + (S)-Malate [mitochondrion] ⇌ Succinate [mitochondrion] + (S)-Malate [cytosol]
   Genes: SLC25A10

8. CITtamB Citrate Carrier (CIC) - Citrate for Malate
   Citrate [mitochondrion] + (S)-Malate [cytosol] + H [cytosol] + Proton Motive Force [cytosol] → Citrate [cytosol] + (S)-Malate [mitochondrion] + H [mitochondrion] + Proton Motive Force [mitochondrion]
   Genes: SLC25A1

9. PIt2mB MitoCore Phosphate carrier (PIC) - Symport phosphate and H+ together
   H [cytosol] + 0.18 Proton Motive Force [cytosol] + Orthophosphate [cytosol] ⇌ H [mitochondrion] + 0.18 Proton Motive Force [mitochondrion] + Orthophosphate [mitochondrion]
   Genes: SLC25A3

10. ATPtmB MitoCore ADP/ATP carrier - antiport ATP for ADP
   ATP [mitochondrion] + ADP [cytosol] + 0.82 Proton Motive Force [cytosol] ⇌ ATP [cytosol] + ADP [mitochondrion] + 0.82 Proton Motive Force [mitochondrion]
   Genes: SLC25A4 or SLC25A5 or ENSG00000169100

11. COAtmB MitoCore CoA carrier (CoAPC) - antiport CoA for AMP
   CoA [cytosol] + AMP [mitochondrion] + 1.64 Proton Motive Force [mitochondrion] → CoA [mitochondrion] + AMP [cytosol] + 1.64 Proton Motive Force [cytosol]
   Genes: SLC25A42 Closed in the default model.

12. r0913 Citrate Carrier (CIC) - Isocitrate for Malate
   Isocitrate [mitochondrion] + (S)-Malate [cytosol] + H [cytosol] + Proton Motive Force [cytosol] → Isocitrate [cytosol] + (S)-Malate [mitochondrion] + H [mitochondrion] + Proton Motive Force [mitochondrion]
   Genes: SLC25A1

13. COAtmC MitoCore CoA carrier (CoAPC) - antiport CoA for ADP
   CoA [cytosol] + ADP [mitochondrion] + 0.82 Proton Motive Force [mitochondrion] → CoA [mitochondrion] + ADP [cytosol] + 0.82 Proton Motive Force [cytosol]
   Genes: SLC25A42 Closed in the default model.

14. CITtbm Citrate Carrier (CIC) - Citrate for PEP
   Phosphoenolpyruvate [mitochondrion] + Citrate [cytosol] + H [cytosol] + Proton Motive Force [cytosol] → Phosphoenolpyruvate [cytosol] + Citrate [mitochondrion] + H [mitochondrion] + Proton Motive Force [mitochondrion]
   Genes: SLC25A1

15. ORNt4mB MitoCore Ornithine carrier (ORC1) - antiport ornithine for citrulline
   L-Ornithine [cytosol] + L-Citrulline [mitochondrion] + 0.82 Proton Motive Force [cytosol] ⇌ L-Ornithine [mitochondrion] + L-Citrulline [cytosol] + 0.82 Proton Motive Force [mitochondrion]
   Genes: SLC25A15

16. r2398B MitoCore Ornithine carrier (ORC1) - antiport lysine for citrulline
   L-Lysine [cytosol] + L-Citrulline [mitochondrion] + 0.82 Proton Motive Force [cytosol] ⇌ L-Lysine [mitochondrion] + L-Citrulline [cytosol] + 0.82 Proton Motive Force [mitochondrion]
   Genes: SLC25A15

17. r2402B MitoCore Ornithine carrier (ORC1) - arginine for citrulline
   L-Arginine [cytosol] + L-Citrulline [mitochondrion] + 0.82 Proton Motive Force [cytosol] ⇌ L-Arginine [mitochondrion] + L-Citrulline [cytosol] + 0.82 Proton Motive Force [mitochondrion]
   Genes: SLC25A15

18. LYStmB MitoCore Basic amino acid carrier (hBAC) - lysine
   L-Lysine [cytosol] + 0.82 Proton Motive Force [cytosol] ⇌ L-Lysine [mitochondrion] + 0.82 Proton Motive Force [mitochondrion]
   Genes: SLC25A29

19. ORNt3mB MitoCore Basic amino acid carrier (hBAC) - ornithine
   L-Ornithine [mitochondrion] + 0.82 Proton Motive Force [mitochondrion] ⇌ L-Ornithine [cytosol] + 0.82 Proton Motive Force [cytosol]
   Genes: SLC25A29

20. r0917 Citrate Carrier (CIC) - Citrate for Isocitrate
   Citrate [cytosol] + Isocitrate [mitochondrion] + H [cytosol] + Proton Motive Force [cytosol] → Citrate [mitochondrion] + Isocitrate [cytosol] + H [mitochondrion] + Proton Motive Force [mitochondrion]
   Genes: SLC25A1

21. ARGtmB MitoCore Basic amino acid carrier (hBAC) - arginine
   L-Arginine [cytosol] + 0.82 Proton Motive Force [cytosol] ⇌ L-Arginine [mitochondrion] + 0.82 Proton Motive Force [mitochondrion]
   Genes: SLC25A29

22. ACACt2mB MitoCore Pyruvate Carrier - Acetoacetate transport via proton symport
   H [cytosol] + Acetoacetate [cytosol] + 0.18 Proton Motive Force [mitochondrion] ⇌ H [mitochondrion] + Acetoacetate [mitochondrion] + 0.18 Proton Motive Force [cytosol]
   Genes: MPC1 and MPC2

23. r0917b MitoCore Citrate Carrier (CIC) - Citrate for Isocitrate
   Citrate [mitochondrion] + Isocitrate [cytosol] + H [cytosol] + Proton Motive Force [cytosol] → Citrate [cytosol] + Isocitrate [mitochondrion] + H [mitochondrion] + Proton Motive Force [mitochondrion]
   Genes: SLC25A1

24. FE2tm MitoFerrin carrier
   1.64 Proton Motive Force [cytosol] + Fe2 [cytosol] ⇌ 1.64 Proton Motive Force [mitochondrion] + Fe2 [mitochondrion]
   Genes: SLC25A37 or SLC25A28

25. HtmB MitoCore UCP uncoupling protein - Proton Cyto to Proton Mito
   H [cytosol] + Proton Motive Force [cytosol] → H [mitochondrion] + Proton Motive Force [mitochondrion]
   Genes: UCP2 or UCP3

26. GLUt2mB MitoCore Glutamate Carrier (GC2) - Symport L-glutamate with proton together
   H [cytosol] + 0.18 Proton Motive Force [cytosol] + L-Glutamate [cytosol] → H [mitochondrion] + 0.18 Proton Motive Force [mitochondrion] + L-Glutamate [mitochondrion]
   Genes: SLC25A18

27. PYRt2m Pyruvate Carrier - pyruvate transport via proton symport
   H [cytosol] + 0.18 Proton Motive Force [cytosol] + Pyruvate [cytosol] → H [mitochondrion] + Pyruvate [mitochondrion] + 0.18 Proton Motive Force [mitochondrion]
   Genes: MPC1 and MPC2

28. r0830B MitoCore Dicarboxylate carrier (DIC) - antiport succinate for thiosulfate
   Succinate [cytosol] + Thiosulfate [mitochondrion] ⇌ Succinate [mitochondrion] + Thiosulfate [cytosol]
   Genes: SLC25A10

29. r0829 Dicarboxylate carrier (DIC) - antiport succinate for sulfate
   Sulfate [mitochondrion] + Succinate [cytosol] ⇌ Sulfate [cytosol] + Succinate [mitochondrion]
   Genes: SLC25A10

30. r1427 Basic amino acid carrier (hBAC) - L-histidine
   L-Histidine [cytosol] ⇌ L-Histidine [mitochondrion]
   Genes: SLC25A29

Subsystem: Mitochondrial transporters - characterised